Central Metabolism in an organism or community that the file does not name
Subsystem of Streptomyces_YR139_pacbio.gbk_genome_proteins_newids (pranjan77/syncom_tests), a genome-scale metabolic model of an organism or community that the file does not name. It holds 4 reactions and 1 gene.
The model file names no subsystems; reactions are grouped by the subsystem or pathway that their identifiers have in BiGG, VMH, KEGG or MetaCyc, so a group may be only a fragment of its pathway.

reaction | equation | compartment | EC | gene rule | PMID
1,3-propanediol dehydrogenase | 3-Hydroxypropanal + H+ + Nicotinamide adenine dinucleotide - reduced ⇌ 1,3-Propanediol + Nicotinamide adenine dinucleotide | cytosol | 1.1.1.202 | - | -
Glycerol-3-phosphate dehydrogenase (FAD) | Flavin adenine dinucleotide oxidized + Glycerol 3-phosphate ⇌ Dihydroxyacetone phosphate + Flavin adenine dinucleotide reduced | cytosol | 1.1.5.3, 1.1.99.5 | Streptomyces_YR139_pacbio_PROKKA_00948 | -
3-oxoacid CoA-transferase (Succinyl-CoA: acetoacetate) | Acetoacetate + Succinyl-CoA ⇌ Acetoacetyl-CoA + Succinate | cytosol | 2.8.3.5 | - | -
Vinylacetyl-CoA Delta-isomerase | Vinylacetyl-CoA ⇌ Crotonoyl-CoA | cytosol | 5.3.3.3 | - | -